# Cardiolipin Biosynthesis CL(12:0/i-14:0/18:2(9Z,11Z)/i-24:0) (SMP0268013)

Organism: Mus musculus
Category: Metabolite Pathway / Metabolic

## Description
Cardiolipin (CL) is an important component of the inner mitochondrial membrane where it constitutes about 20% of the total lipid composition. It is essential for the optimal function of numerous enzymes that are involved in mitochondrial energy metabolism (Wikipedia). Cardiolipin biosynthesis occurs mainly in the mitochondria, but there also exists an alternative synthesis route for CDP-diacylglycerol that takes place in the endoplasmic reticulum. This second route may supplement this pathway. All membrane-localized enzymes are coloured dark green in the image. First, dihydroxyacetone phosphate (or glycerone phosphate) from glycolysis is used by the cytosolic enzyme glycerol-3-phosphate dehydrogenase [NAD(+)] to synthesize sn-glycerol 3-phosphate. Second, the mitochondrial outer membrane enzyme glycerol-3-phosphate acyltransferase esterifies an acyl-group to the sn-1 position of sn-glycerol 3-phosphate to form 1-acyl-sn-glycerol 3-phosphate (lysophosphatidic acid or LPA). Third, the enzyme 1-acyl-sn-glycerol-3-phosphate acyltransferase converts LPA into phosphatidic acid (PA or 1,2-diacyl-sn-glycerol 3-phosphate) by esterifying an acyl-group to the sn-2 position of the glycerol backbone. PA is then transferred to the inner mitochondrial membrane to continue cardiolipin synthesis. Fourth, magnesium-dependent phosphatidate cytidylyltransferase catalyzes the conversion of PA into CDP-diacylglycerol. Fifth, CDP-diacylglycerol--glycerol-3-phosphate 3-phosphatidyltransferase synthesizes phosphatidylglycerophosphate (PGP). Sixth, phosphatidylglycerophosphatase and protein-tyrosine phosphatase dephosphorylates PGP to form phosphatidylglycerol (PG). Last, cardiolipin synthase catalyzes the synthesis of cardiolipin by transferring a phosphatidyl group from a second CDP-diacylglycerol to PG. It requires a divalent metal cation cofactor.

## References
PMID 3027100, PMID 3755721, PMID 3015943, PMID 1721057, PMID 16682971, PMID 16141072